# RNA polymerase - Arthrobacter sp. Rue61a
KEGG pathway arr03020
Organism: Arthrobacter sp. Rue61a (Prokaryotes > Bacteria > Actinomycetota > Arthrobacter)
The steps and any description are KEGG's general ones. This genome's genes are matched to them by orthology.
Class: Genetic Information Processing > Transcription

[Genes]
  rpoB (ARUE_c31060): DNA-directed RNA polymerase subunit beta [K03043; EC 2.7.7.6]
  rpoC (ARUE_c31050): DNA-directed RNA polymerase subunit beta [K03046; EC 2.7.7.6]
  rpoA (ARUE_c30680): DNA-directed RNA polymerase subunit alpha [K03040; EC 2.7.7.6]
  rpoZ (ARUE_c24160): DNA-directed RNA polymerase subunit omega [K03060; EC 2.7.7.6]
